Alternate Carbon Metabolism in an organism or community that the file does not name
Subsystem of NP_bin_55_pep (JianfengLiu1/Biohydrogen_GEMs_iMeta), a genome-scale metabolic model of an organism or community that the file does not name. It holds 36 reactions and 20 genes.
The model file names no subsystems; reactions are grouped by the subsystem or pathway that their identifiers have in BiGG, VMH, KEGG or MetaCyc, so a group may be only a fragment of its pathway.

reaction | equation | compartment | EC | gene rule | PMID
1,3-propanediol dehydrogenase | 3-Hydroxypropanal + H+ + NADPH <=> 1,3-Propanediol + NADP+ | cytosol | - | NP_bin_55_GM000239 | -
N-acetyl-D-mannosamine kinase | N-Acetyl-D-mannosamine + ATP => N-Acetyl-D-mannosamine 6-phosphate + ADP + H+ | cytosol | 2.7.1.60 | NP_bin_55_GM001293 | -
N-acetylmannosamine 6-phosphate epimerase | N-Acetyl-D-mannosamine 6-phosphate <=> N-Acetyl-D-glucosamine 6-phosphate | cytosol | 5.1.3.9 | - | -
N-acetylglucosamine-6-phosphate deacetylase | N-Acetyl-D-glucosamine 6-phosphate + H2O => Acetate + D-Glucosamine 6-phosphate | cytosol | 3.5.1.25 | - | -
Galactokinase | ATP + D-Galactose <=> ADP + Alpha-D-Galactose 1-phosphate + H+ | cytosol | 2.7.1.6 | NP_bin_55_GM001107 | -
Glucuronate isomerase (D-galacturonate) | D-Galacturonate <=> D-Tagaturonate | cytosol | 5.3.1.12 | NP_bin_55_GM000348 | -
Hydroxypyruvate isomerase | Hydroxypyruvate <=> 2-Hydroxy-3-oxopropanoate | cytosol | 5.3.1.22 | - | -
Tartronate semialdehyde reductase | 2-Hydroxy-3-oxopropanoate + H+ + NADH <=> (R)-Glycerate + NAD+ | cytosol | 1.1.1.60 | - | -
Hydroxypyruvate reductase (NADH) | H+ + Hydroxypyruvate + NADH => (R)-Glycerate + NAD+ | cytosol | 1.1.1.26, 1.1.1.29, 1.1.1.81 | NP_bin_55_GM000406 or NP_bin_55_GM000490 | -
Hydroxypyruvate reductase (NADPH) | H+ + Hydroxypyruvate + NADPH => (R)-Glycerate + NADP+ | cytosol | 1.1.1.79, 1.1.1.81 | NP_bin_55_GM000490 | -
Myo-Inositol:oxygen oxidoreductase | Myo-Inositol + O2 <=> D-Glucuronate + H2O + H+ | cytosol | 1.13.99.1 | - | -
Glucuronate isomerase (D-glucuronate) | D-Glucuronate <=> D-Fructuronate | cytosol | 5.3.1.12 | NP_bin_55_GM000348 | -
Mannonate oxidoreductase | D-Mannonate + NAD+ <=> D-Fructuronate + H+ + NADH | cytosol | 1.1.1.57 | - | -
Methylmalonyl-CoA mutase | Succinyl-CoA => (S)-Methylmalonyl-CoA | cytosol | - | NP_bin_55_GM000788 | -
Methylmalonyl-CoA decarboxylase | H+ + (S)-Methylmalonyl-CoA => CO2 + Propanoyl-CoA | cytosol | 4.1.1.41, 4.1.1.9 | - | -
Phosphate acetyltransferase | Phosphate + Propanoyl-CoA => CoA + Propanoyl phosphate | cytosol | 2.3.1.222, 2.3.1.8 | NP_bin_55_GM001361 | -
Propionate kinase | ADP + Propanoyl phosphate <=> ATP + Propionate (n-C3:0) | cytosol | 2.7.2.15 | NP_bin_55_GM001359 | -
Methylmalonyl-CoA epimerase | (R)-Methylmalonyl-CoA <=> (S)-Methylmalonyl-CoA | cytosol | 5.1.99.1 | NP_bin_55_GM000256 | -
Methylmalonyl-CoA mutase | Succinyl-CoA => (R)-Methylmalonyl-CoA | cytosol | 5.4.99.2 | NP_bin_55_GM000788 or (NP_bin_55_GM000787 and NP_bin_55_GM000788) | -
D-mannonate hydrolyase | D-Mannonate => 2-Dehydro-3-deoxy-D-gluconate + H2O | cytosol | 4.2.1.8 | - | -
2-dehydro-3-deoxygluconokinase | 2-Dehydro-3-deoxy-D-gluconate + ATP => 2-Dehydro-3-deoxy-D-gluconate 6-phosphate + ADP + H+ | cytosol | 2.7.1.178, 2.7.1.45 | - | -
2-Oxobutanoate formate lyase | 2-Oxobutanoate + CoA => Formate + Propanoyl-CoA | cytosol | 2.3.1.54 | NP_bin_55_GM000336 | -
Phosphofructokinase | ATP + D-Tagatose 6-phosphate => ADP + H+ + D-Tagatose 1,6-biphosphate | cytosol | 2.7.1.11, 2.7.1.144, 2.7.1.56 | NP_bin_55_GM001150 | -
Tagatose-bisphosphate aldolase | D-Tagatose 1,6-biphosphate <=> Dihydroxyacetone phosphate + Glyceraldehyde 3-phosphate | cytosol | 4.1.2.40 | - | -
Alkaline phosphatase | Dihydroxyacetone phosphate + H2O => Dihydroxyacetone + Phosphate | cytosol | 3.1.3.1, 3.1.3.2 | NP_bin_55_GM000533 or NP_bin_55_GM001329 | -
Phosphoglucomutase | D-Glucose 1-phosphate <=> D-Glucose 6-phosphate | cytosol | 5.4.2.2, 5.4.2.5, 5.4.2.8 | NP_bin_55_GM001258 | -
Phosphomannomutase | D-Mannose 1-phosphate <=> D-Mannose 6-phosphate | cytosol | 5.4.2.8 | NP_bin_55_GM000692 or NP_bin_55_GM001292 | -
Mannose-6-phosphate isomerase | D-Mannose 6-phosphate <=> D-Fructose 6-phosphate | cytosol | 5.3.1.8 | NP_bin_55_GM001292 | -
Propanediol dehydratase | (S)-Propane-1,2-diol => H2O + Propanal | cytosol | 4.2.1.28 | - | -
Aldehyde dehydrogenase (propanal, NADP) | H2O + NADP+ + Propanal => 2 H+ + NADPH + Propionate (n-C3:0) | cytosol | - | NP_bin_55_GM000239 | -
Phosphopentomutase 2 (deoxyribose) | 2-Deoxy-D-ribose 1-phosphate <=> 2-Deoxy-D-ribose 5-phosphate | cytosol | 5.4.2.7 | - | -
Deoxyribose-phosphate aldolase | 2-Deoxy-D-ribose 5-phosphate => Acetaldehyde + Glyceraldehyde 3-phosphate | cytosol | 4.1.2.4 | NP_bin_55_GM000088 | -
Aldehyde dehydrogenase (acetaldehyde, NADP) | Acetaldehyde + H2O + NADP+ => Acetate + 2 H+ + NADPH | cytosol | 1.2.1.-, 1.2.1.4, 1.2.1.5 | NP_bin_55_GM000239 | -
Xylose isomerase | D-Xylose <=> D-Xylulose | cytosol | 5.3.1.5 | - | -
Xylulokinase | ATP + D-Xylulose => ADP + H+ + D-Xylulose 5-phosphate | cytosol | 2.7.1.17 | NP_bin_55_GM000279 | -
Boundary reactions, extracellular space, both ways: (S)-Propane-1,2-diol.